IAI1 (PaulineGHG/aucomana): gondoate biosynthesis (anaerobic)
Organism: an organism or community that the file does not name
4 reactions and 6 genes.

1. 3-oxoacyl-[acyl-carrier-protein] synthase I (RXN-16629)
   an oleoyl-[acp] + a malonyl-[acp] + H+ => an (11Z)-3-oxo-icos-11-enoyl-[acp] + a soluble [acyl-carrier protein] + CO2  (cytosol)
   Genes: (ECIAI1_2400) or (ECIAI1_1126) or (ECIAI1_1130)

2. 3-oxoacyl-[acyl-carrier-protein] reductase (RXN-16630)
   an (11Z)-3-oxo-icos-11-enoyl-[acp] + NADPH + H+ => a (3R,11Z)-3-hydroxy-icos-11-enoyl-[acp] + NADP+  (cytosol)
   Genes: ECIAI1_1128

3. beta-hydroxydecanoyl thioester dehydrase (RXN-16631)
   a (3R,11Z)-3-hydroxy-icos-11-enoyl-[acp] => a (2E,11Z)-icosa-2,11-dienoyl-[acp] + H2O  (cytosol)
   Genes: ECIAI1_0995

4. enoyl-[acyl-carrier-protein] reductase, NADH-dependent (RXN-16632)
   a (2E,11Z)-icosa-2,11-dienoyl-[acp] + NADH + H+ => a gondoyl-[acp] + NAD+  (cytosol)
   Genes: ECIAI1_1313